# Cardiolipin Biosynthesis CL(i-12:0/a-17:0/18:2(9Z,11Z)/18:2(9Z,11Z))[rac] (SMP0546520)

Organism: Bos taurus
Category: Metabolite Pathway / Metabolic
Propagated by homology from SMP0366891

## Summary
Cardiolipin (CL) is an important component of the inner mitochondrial membrane where it constitutes about 20% of the total lipid composition. It is essential for the optimal function of numerous enzymes that are involved in mitochondrial energy metabolism (Wikipedia). Cardiolipin biosynthesis occurs mainly in the mitochondria, but there also exists an alternative synthesis route for CDP-diacylglycerol that takes place in the endoplasmic reticulum. This second route may supplement this pathway. All membrane-localized enzymes are coloured dark green in the image. First, dihydroxyacetone phosphate (or glycerone phosphate) from glycolysis is used by the cytosolic enzyme glycerol-3-phosphate dehydrogenase [NAD(+)] to synthesize sn-glycerol 3-phosphate. Second, the mitochondrial outer membrane enzyme glycerol-3-phosphate acyltransferase esterifies an acyl-group to the sn-1 position of sn-glycerol 3-phosphate to form 1-acyl-sn-glycerol 3-phosphate (lysophosphatidic acid or LPA). Third, the enzyme 1-acyl-sn-glycerol-3-phosphate acyltransferase converts LPA into phosphatidic acid (PA or 1,2-diacyl-sn-glycerol 3-phosphate) by esterifying an acyl-group to the sn-2 position of the glycerol backbone. PA is then transferred to the inner mitochondrial membrane to continue cardiolipin synthesis. Fourth, magnesium-dependent phosphatidate cytidylyltransferase catalyzes the conversion of PA into CDP-diacylglycerol. Fifth, CDP-diacylglycerol--glycerol-3-phosphate 3-phosphatidyltransferase synthesizes phosphatidylglycerophosphate (PGP). Sixth, phosphatidylglycerophosphatase and protein-tyrosine phosphatase dephosphorylates PGP to form phosphatidylglycerol (PG). Last, cardiolipin synthase catalyzes the synthesis of cardiolipin by transferring a phosphatidyl group from a second CDP-diacylglycerol to PG. It requires a divalent metal cation cofactor.

## Reactions among these elements
1. Dihydroxyacetone phosphate + NADH => Glycerol 3-phosphate + NAD; catalyst: Glycerol-3-phosphate dehydrogenase [NAD(+)], cytoplasmic (GPD1)
2. Isododecanoyl-CoA + Glycerol 3-phosphate => Coenzyme A + LysoPA(i-12:0/0:0); catalyst: Glycerol-3-phosphate acyltransferase
3. LysoPA(i-12:0/0:0) + Anteisoheptadecanoyl-CoA => PA(i-12:0/a-17:0) + Coenzyme A; catalyst: 1-Acyl-sn-glycerol-3-phosphate acyltransferase epsilon
4. Cytidine triphosphate + PA(i-12:0/a-17:0) => Pyrophosphate + CDP-DG(i-12:0/a-17:0); catalyst: Phosphatidate cytidylyltransferase 2
5. CDP-DG(i-12:0/a-17:0) + Glycerol 3-phosphate => PGP(i-12:0/a-17:0) + Cytidine monophosphate; catalyst: CDP-diacylglycerol--glycerol-3-phosphate 3-phosphatidyltransferase, mitochondrial

## Proteins
Glycerol-3-phosphate dehydrogenase [NAD(+)], cytoplasmic (GPD1, Q5EA88); Glycerol-3-phosphate dehydrogenase [NAD(+)], cytoplasmic (GPD1, Q2HJE6); Phosphatidate cytidylyltransferase 2 (CDS2, A0JNC1); CDP-diacylglycerol--glycerol-3-phosphate 3-phosphatidyltransferase, mitochondrial (PGS1, Q2KJ28); Glycerol-3-phosphate acyltransferase; 1-Acyl-sn-glycerol-3-phosphate acyltransferase epsilon; Phosphatidylglycerophosphatase and protein-tyrosine phosphatase 1; Cardiolipin synthase

## Genes in the diagram
GPAM, AGPAT4, PTPMT1, CRLS1

## Metabolites
Anteisoheptadecanoyl-CoA; CDP-DG(18:2(9Z,11Z)/18:2(9Z,11Z)); CDP-DG(i-12:0/a-17:0); Coenzyme A; Cytidine monophosphate; Cytidine triphosphate; Dihydroxyacetone phosphate; Glycerol 3-phosphate; Hydrogen Ion; Isododecanoyl-CoA; LysoPA(i-12:0/0:0); NAD; NADH; PA(i-12:0/a-17:0); PG(16:0/16:0); PGP(i-12:0/a-17:0); Phosphate; Pyrophosphate; Water

## References
PMID 16305752, PMID 16276094, PMID 19393038